Glutamate metabolism in Homo sapiens
Subsystem of RECON1_biomass (MarindeMasLab/22123-computational-precision-medicine-course), a genome-scale metabolic model of Homo sapiens. It holds 10 reactions and 13 genes.
The model file names no subsystems; reactions are grouped by the subsystem or pathway that their identifiers have in BiGG, VMH, KEGG or MetaCyc, so a group may be only a fragment of its pathway.

- 2 ATP + Bicarbonate + Ammonium → 2 ADP + Carbamoyl phosphate + 2 H+ + Phosphate in the mitochondria. Carbamoyl-phosphate synthase (ammonia) (mitochondria (EC 6.3.4.16, 6.3.5.5), encoded by CPS1 or CPS1.
- ATP + L-Glutamate + Ammonium → ADP + L-Glutamine + H+ + Phosphate in the cytosol. Glutamine synthetase (EC 6.3.1.2), encoded by GLUL or LGSN.
- L-Glutamate + H+ → 4-Aminobutanoate + CO2 in the cytosol. Glutamate Decarboxylase (EC 4.1.1.15), encoded by GAD2 or GAD1 or GAD1.
- L-Glutamine + H2O → L-Glutamate + Ammonium in the mitochondria. Glutaminase (mitochondrial) (EC 6.3.5.2, 4.3.3.6, 6.3.5.5, 1.4.7.1, 6.3.5.4, 3.5.1.2, 6.3.4.2, 1.4.1.13, 3.5.1.38), encoded by GLS2 or GLS2 or GLS.
- 4-Aminobutanoate + 2-Oxoglutarate ⇌ L-Glutamate + Succinic semialdehyde in the mitochondria. 4-aminobutyrate transaminase, reversible (mitochondrial) (EC 2.6.1.19), encoded by ABAT or ABAT.
- L-Glutamate + H2O + Nicotinamide adenine dinucleotide ⇌ 2-Oxoglutarate + H+ + Nicotinamide adenine dinucleotide - reduced + Ammonium in the mitochondria. Glutamate dehydrogenase, mitochondria (EC 1.4.1.3, 1.4.1.2, 1.4.1.4), encoded by GLUD1 or GLUD2.
- L-Glutamate + H2O + Nicotinamide adenine dinucleotide phosphate ⇌ 2-Oxoglutarate + H+ + Nicotinamide adenine dinucleotide phosphate - reduced + Ammonium in the mitochondria. Glutamate dehydrogenase (NADP), mitochondrial (EC 1.4.1.13, 1.4.1.3, 1.4.1.4), encoded by GLUD2 or GLUD1.
- H2O + Nicotinamide adenine dinucleotide + Succinic semialdehyde → 2 H+ + Nicotinamide adenine dinucleotide - reduced + Succinate in the mitochondria. Succinate-semialdehyde:NAD+ oxidoreductase, mitochondria (EC 1.2.1.16, 1.2.1.24), encoded by ALDH5A1 or ALDH5A1.
- Oxidized glutathione + H+ + Nicotinamide adenine dinucleotide phosphate - reduced → 2 Reduced glutathione + Nicotinamide adenine dinucleotide phosphate in the mitochondria. Glutathione oxidoreductase (EC 1.8.1.7), encoded by GSR.
- 1-Pyrroline-5-carboxylate + 2 H2O + Nicotinamide adenine dinucleotide → L-Glutamate + H+ + Nicotinamide adenine dinucleotide - reduced in the mitochondria. 1 pyrroline 5 carboxylate dehydrogenase  mitochondrial (EC 1.5.1.12, 1.2.1.88), encoded by ALDH4A1 or ALDH4A1.